One subsystem of CA (cumbof/muODE), a genome-scale metabolic model of an organism or community that the file does not name: 6 reactions and 1 gene.

reaction | equation | compartment | EC | gene rule | PMID
4-hydroxybenzaldehyde:NAD+ oxidoreductase | H2O + NAD + p-Hydroxybenzaldehyde <-> 2 H+ + NADH + 4-Hydroxybenzoate | cytosol | 1.2.1.28 | AAVN02000002_1_54 | -
Benzaldehyde:NAD+ oxidoreductase | H2O + NAD + Benzaldehyde <-> 2 H+ + NADH + Benzoate | cytosol | 1.2.1.28 | - | -
p-Methylbenzaldehyde:NADP+ oxidoreductase | H2O + NADP + p-Tolualdehyde <-> 2 H+ + NADPH + Toluate | cytosol | 1.2.1.7 | AAVN02000002_1_54 | -
rxn03934 | H2O + NADP + o-Tolualdehyde <-> 2 H+ + NADPH + o-Toluate | cytosol | 1.2.1.7 | AAVN02000002_1_54 | -
rxn03935 | H2O + NADP + m-Tolualdehyde <-> 2 H+ + NADPH + m-toluate | cytosol | 1.2.1.7 | AAVN02000002_1_54 | -
3-hydroxybenzaldehyde:NAD+ oxidoreductase | H2O + NAD + 3-Hydroxybenzaldehyde <-> 2 H+ + NADH + 3-Hydroxybenzoate | cytosol | 1.2.1.28 | AAVN02000002_1_54 | -

Subsystem: D-phenylglycine degradation